Folate biosynthesis in an organism or community that the file does not name
Subsystem of bin85.mdl (vicru93/Community-scale-metabolic-modelling-in-AD), a genome-scale metabolic model of an organism or community that the file does not name. It holds 12 reactions and 15 genes.
The model file names no subsystems; reactions are grouped by the subsystem or pathway that their identifiers have in BiGG, VMH, KEGG or MetaCyc, so a group may be only a fragment of its pathway.

1. ATP:2-amino-4-hydroxy-6-hydroxymethyl-7,8-dihydropteridine 6'-pyrophosphotransferase, EC 2.7.6.3
   ATP + 6-hydroxymethyl dihydropterin => AMP + H+ + 2-Amino-4-hydroxy-6-hydroxymethyl-7-8-dihydropteridinediphosphate  (cytosol)
   Genes: bin85.fa_assembly.RAST.CDS.153 and bin85.fa_assembly.RAST.CDS.153_mRNA

2. 2-amino-4-hydroxy-6-hydroxymethyl-7,8-dihydropteridine-diphosphate:4-aminobenzoate 2-amino-4-hydroxydihydropteridine-6-methenyltransferase, EC 2.5.1.15
   ABEE + 2-Amino-4-hydroxy-6-hydroxymethyl-7-8-dihydropteridinediphosphate => PPi + H+ + Dihydropteroate  (cytosol)
   Genes: (bin85.fa_assembly.RAST.CDS.1992 and bin85.fa_assembly.RAST.CDS.1992_mRNA) or (bin85.fa_assembly.RAST.CDS.153 and bin85.fa_assembly.RAST.CDS.153_mRNA)

3. 2-amino-4-hydroxy-6-hydroxymethyl-7,8-dihydropteridine:4-aminobenzoate 2-amino-4-hydroxydihydropteridine-6-methenyltransferase, EC 2.5.1.15
   ABEE + 6-hydroxymethyl dihydropterin <=> H2O + Dihydropteroate  (cytosol)
   Genes: (bin85.fa_assembly.RAST.CDS.1992 and bin85.fa_assembly.RAST.CDS.1992_mRNA) or (bin85.fa_assembly.RAST.CDS.153 and bin85.fa_assembly.RAST.CDS.153_mRNA)

4. 7,8-dihydropteroate:L-glutamate ligase (ADP-forming), EC 6.3.2.12, 6.3.2.17
   ATP + L-Glutamate + Dihydropteroate => ADP + Phosphate + H+ + Dihydrofolate  (cytosol)
   Genes: bin85.fa_assembly.RAST.CDS.483

5. GTP 8,9-hydrolase, EC 3.5.4.16
   H2O + GTP => Formamidopyrimidine nucleoside triphosphate  (cytosol)
   Genes: bin85.fa_assembly.RAST.CDS.1091

6. formamidopyrimidine nucleoside triphosphate amidohydrolase, EC 3.5.4.16
   H2O + Formamidopyrimidine nucleoside triphosphate <=> Formate + H+ + 2,5-Diaminopyrimidine nucleoside triphosphate  (cytosol)
   Genes: bin85.fa_assembly.RAST.CDS.1091

7. 2,5-Diaminopyrimidine nucleoside triphosphate mutase, EC 3.5.4.16
   2,5-Diaminopyrimidine nucleoside triphosphate <=> 2,5-Diamino-6-(5'-triphosphoryl-3',4'-trihydroxy-2'-oxopentyl)- amino-4-oxopyrimidine  (cytosol)
   Genes: bin85.fa_assembly.RAST.CDS.1091

8. 2-Amino-4-hydroxy-6-(erythro-1,2,3-trihydroxypropyl) dihydropteridine triphosphate hydrolase, EC 3.5.4.16
   2,5-Diamino-6-(5'-triphosphoryl-3',4'-trihydroxy-2'-oxopentyl)- amino-4-oxopyrimidine => H2O + 7,8-Dihydroneopterin 3'-triphosphate  (cytosol)
   Genes: bin85.fa_assembly.RAST.CDS.1091 or bin85.fa_assembly.RAST.CDS.921

9. 2-Amino-4-hydroxy-6-(erythro-1,2,3-trihydroxypropyl) dihydropteridine triphosphate phosphohydrolase (alkaline optimum), EC 3.1.3.1
   3 H2O + 7,8-Dihydroneopterin 3'-triphosphate => 3 Phosphate + 3 H+ + Dihydroneopterin  (cytosol)
   Genes: bin85.fa_assembly.RAST.CDS.1071 and bin85.fa_assembly.RAST.CDS.991_mRNA and bin85.fa_assembly.RAST.CDS.991 and bin85.fa_assembly.RAST.CDS.1071_mRNA

10. 7,8-dihydroneopterin 3'-triphosphate acetaldehyde-lyase (6-carboxy-5,6,7,8-tetrahydropterin and triphosphate-forming), EC 4.1.2.50
   H2O + 7,8-Dihydroneopterin 3'-triphosphate <=> H+ + Acetaldehyde + Triphosphate + 2-amino-4-oxo-3,4,5,6,7,8-hexahydropteridine-6-carboxylate  (cytosol)
   Genes: bin85.fa_assembly.RAST.CDS.338 and bin85.fa_assembly.RAST.CDS.338_mRNA

11. 6-carboxy-5,6,7,8-tetrahydropterin ammonia-lyase, EC 4.3.99.3
   H+ + 2-amino-4-oxo-3,4,5,6,7,8-hexahydropteridine-6-carboxylate => NH3 + 2-amino-4-oxo-4,7-dihydro-3H-pyrrolo[2,3-d]pyrimidine-5-carboxylate  (cytosol)
   Genes: bin85.fa_assembly.RAST.CDS.1933_mRNA and bin85.fa_assembly.RAST.CDS.1933

12. Tetrahydrofolate:L-glutamate gamma-ligase (ADP-forming), EC 6.3.2.17
   ATP + L-Glutamate + Tetrahydrofolate => ADP + Phosphate + H+ + THF-L-glutamate  (cytosol)
   Genes: bin85.fa_assembly.RAST.CDS.483

Genes: bin85.fa_assembly.RAST.CDS.1992, bin85.fa_assembly.RAST.CDS.1992_mRNA, bin85.fa_assembly.RAST.CDS.153, bin85.fa_assembly.RAST.CDS.153_mRNA, bin85.fa_assembly.RAST.CDS.1091, bin85.fa_assembly.RAST.CDS.921, bin85.fa_assembly.RAST.CDS.1071, bin85.fa_assembly.RAST.CDS.991_mRNA, bin85.fa_assembly.RAST.CDS.991, bin85.fa_assembly.RAST.CDS.1071_mRNA, bin85.fa_assembly.RAST.CDS.483, bin85.fa_assembly.RAST.CDS.1933_mRNA, bin85.fa_assembly.RAST.CDS.1933, bin85.fa_assembly.RAST.CDS.338, bin85.fa_assembly.RAST.CDS.338_mRNA